bin_19_unicycler (gzampieri/coco_paper): NAD Metabolism
Organism: an organism or community that the file does not name
6 reactions and 6 genes.
The model file names no subsystems; reactions are grouped by the subsystem or pathway that their identifiers have in BiGG, VMH, KEGG or MetaCyc, so a group may be only a fragment of its pathway.

1. Nicotinate-mononucleotide adenylyltransferase (NADS2), EC 6.3.5.1
   ATP + Deamino-NAD+ + L-Glutamine + H2O → AMP + L-Glutamate + H+ + NAD+ + Diphosphate  (cytosol)
   Genes: bin_19_unicycler__3_36

2. Nicotinamide ribonucleotide phosphohydrolase (NMNHYD), EC 3.1.3.5
   H2O + NMN → Phosphate + N Ribosylnicotinamide C11H15N2O5  (cytosol)
   Genes: bin_19_unicycler__11_40 or bin_19_unicycler__12_22 or bin_19_unicycler__1_87

3. Purine nucleoside phosphorylase (PNP), EC 2.4.2.1
   Phosphate + N Ribosylnicotinamide C11H15N2O5 ⇌ H+ + Nicotinamide + Alpha-D-Ribose 1-phosphate  (cytosol)
   Genes: bin_19_unicycler__1_112 or bin_19_unicycler__9_34

4. Nucleotide phosphatase (NP1), EC 2.4.2.1
   H+ + Nicotinate + Alpha-D-Ribose 1-phosphate → Phosphate + Nicotinate D-ribonucleoside  (cytosol)
   Genes: bin_19_unicycler__1_112

5. Nicotinate D-ribonucleotide synthase (ATP) (NICRNS), EC 2.7.1.173
   ATP + Nicotinate D-ribonucleoside → ADP + H+ + Nicotinate D-ribonucleotide  (cytosol)
   Genes: bin_19_unicycler__1_87

6. 5'-nucleotidase (NT5C), EC 3.1.3.5
   H2O + Nicotinate D-ribonucleotide → Phosphate + Nicotinate D-ribonucleoside  (cytosol)
   Genes: bin_19_unicycler__11_40 or bin_19_unicycler__12_22

Genes: bin_19_unicycler__3_36, bin_19_unicycler__1_87, bin_19_unicycler__11_40, bin_19_unicycler__12_22, bin_19_unicycler__1_112, bin_19_unicycler__9_34